L-methionine salvage from L-homocysteine in Limosilactobacillus reuteri
Subsystem of I49 (AGStecher/OMM12-Resource), a genome-scale metabolic model of Limosilactobacillus reuteri. It holds 3 reactions and 1 gene.

reaction | equation | compartment | EC | gene rule | PMID
S-Adenosyl-L-methionine:L-homocysteine S-methyltransferase | S-Adenosyl-L-methionine + Homocysteine -> H+ + L-Methionine + S-Adenosyl-homocysteine | cytosol | 2.1.1.10 | QQR14645_1 | -
S-methylmethionine homocysteine transmethylase | Homocysteine + S-Methyl-L-methionine -> H+ + 2 L-Methionine | cytosol | 2.1.1.10 | QQR14645_1 | -
5-methyltetrahydropteroyltri-L-glutamate:L-selenohomocysteine Se-methyltransferase | 5-Methyltetrahydropteroyltri-L-glutamate + Selenohomocysteine <-> Tetrahydropteroyltri-L-glutamate + Selenomethionine | cytosol | 2.1.1.14 | - | -